SRR9219960.asm1 (Gibbons-Lab/2021_microbiome_course_data): Polyprenyl Metabolism
Organism: an organism or community that the file does not name
3 reactions and 2 genes.
The model file names no subsystems; reactions are grouped by the subsystem or pathway that their identifiers have in BiGG, VMH, KEGG or MetaCyc, so a group may be only a fragment of its pathway.

reaction | equation | compartment | EC | gene rule | PMID
Decaprenyl synthase | Farnesyl diphosphate + 7 Isopentenyl diphosphate → All trans Decaprenyl diphosphate + 7 Diphosphate | cytosol | 2.5.1.91 | k141_101_1 or k141_126_28 | -
Undecaprenyl-diphosphate synthase | All trans Decaprenyl diphosphate + Isopentenyl diphosphate + H+ → Diphosphate + Undecaprenyl diphosphate | cytosol | - | k141_126_28 | -
IPDPUDCT | Geranylgeranyl diphosphate + 7 Isopentenyl diphosphate + H+ → 7 Diphosphate + Undecaprenyl diphosphate | cytosol | - | k141_126_28 | -